Alanine, aspartate and glutamate metabolism in Shewanella baltica
Subsystem of Shewanella_baltica_S4_bc04_testmultiplegenomes (TheMEMOLab/SalmonMicrobialGenomeAtlas_SMGA), a genome-scale metabolic model of Shewanella baltica. It holds 20 reactions and 56 genes.
The model file names no subsystems; reactions are grouped by the subsystem or pathway that their identifiers have in BiGG, VMH, KEGG or MetaCyc, so a group may be only a fragment of its pathway.

reaction | equation | compartment | EC | gene rule | PMID
Carbon dioxide ammonia ligase ADP forming carbamate phosphorylating | 2 ATP + H2O + CO2 + Ammonium => 3 H+ + 2 ADP + Phosphate + Carbamoyl phosphate | cytosol | 6.3.4.16, 6.3.4.16- | Shewanella_baltica_S4_bc04__testmultiplegenomes.RAST.CDS.1587 or Shewanella_baltica_S4_bc04__testmultiplegenomes.RAST.CDS.1586 | -
L Alanine glyoxylate aminotransferase | L-Alanine + Glyoxylate <=> Pyruvate + Glycine | cytosol | 2.6.1.44 | Shewanella_baltica_S4_bc04__testmultiplegenomes.RAST.CDS.516 | -
L Alanine 2 oxoglutarate aminotransferase | 2-Oxoglutarate + L-Alanine <=> Pyruvate + L-Glutamate | cytosol | 2.6.1.2 | Shewanella_baltica_S4_bc04__testmultiplegenomes.RAST.CDS.3019 | -
L Glutamate NADP plus oxidoreductase transaminating | NADP+ + 2 L-Glutamate <=> H+ + NADPH + 2-Oxoglutarate + L-Glutamine | cytosol | 1.4.1.13 | Shewanella_baltica_S4_bc04__testmultiplegenomes.RAST.CDS.4264 and (Shewanella_baltica_S4_bc04__testmultiplegenomes.RAST.CDS.456 or Shewanella_baltica_S4_bc04__testmultiplegenomes.RAST.CDS.1365 or Shewanella_baltica_S4_bc04__testmultiplegenomes.RAST.CDS.5406 or Shewanella_baltica_S4_bc04__testmultiplegenomes.RAST.CDS.1035 or Shewanella_baltica_S4_bc04__testmultiplegenomes.RAST.CDS.5644 or Shewanella_baltica_S4_bc04__testmultiplegenomes.RAST.CDS.2479 or Shewanella_baltica_S4_bc04__testmultiplegenomes.RAST.CDS.4262 or Shewanella_baltica_S4_bc04__testmultiplegenomes.RAST.CDS.4263 or Shewanella_baltica_S4_bc04__testmultiplegenomes.RAST.CDS.5405 or Shewanella_baltica_S4_bc04__testmultiplegenomes.RAST.CDS.1843 or Shewanella_baltica_S4_bc04__testmultiplegenomes.RAST.CDS.4261 or Shewanella_baltica_S4_bc04__testmultiplegenomes.RAST.CDS.5530 or Shewanella_baltica_S4_bc04__testmultiplegenomes.RAST.CDS.3651 or Shewanella_baltica_S4_bc04__testmultiplegenomes.RAST.CDS.5643 or Shewanella_baltica_S4_bc04__testmultiplegenomes.RAST.CDS.457) | -
L glutamate NAD plus oxidoreductase deaminating | H2O + NAD+ + L-Glutamate <=> H+ + Ammonium + NADH + 2-Oxoglutarate | cytosol | 1.4.1.2, 1.4.1.3, 1.4.1.4 | Shewanella_baltica_S4_bc04__testmultiplegenomes.RAST.CDS.2625 or Shewanella_baltica_S4_bc04__testmultiplegenomes.RAST.CDS.2624 or Shewanella_baltica_S4_bc04__testmultiplegenomes.RAST.CDS.2626 | -
L Glutamate NADP plus oxidoreductase deaminating | H2O + NADP+ + L-Glutamate <=> H+ + Ammonium + NADPH + 2-Oxoglutarate | cytosol | 1.4.1.3, 1.4.1.4 | (Shewanella_baltica_S4_bc04__testmultiplegenomes.RAST.CDS.1843 or Shewanella_baltica_S4_bc04__testmultiplegenomes.RAST.CDS.5405 or Shewanella_baltica_S4_bc04__testmultiplegenomes.RAST.CDS.457 or Shewanella_baltica_S4_bc04__testmultiplegenomes.RAST.CDS.5530 or Shewanella_baltica_S4_bc04__testmultiplegenomes.RAST.CDS.4261 or Shewanella_baltica_S4_bc04__testmultiplegenomes.RAST.CDS.5643 or Shewanella_baltica_S4_bc04__testmultiplegenomes.RAST.CDS.3651 or Shewanella_baltica_S4_bc04__testmultiplegenomes.RAST.CDS.1365 or Shewanella_baltica_S4_bc04__testmultiplegenomes.RAST.CDS.456 or Shewanella_baltica_S4_bc04__testmultiplegenomes.RAST.CDS.5406 or Shewanella_baltica_S4_bc04__testmultiplegenomes.RAST.CDS.5644 or Shewanella_baltica_S4_bc04__testmultiplegenomes.RAST.CDS.2479 or Shewanella_baltica_S4_bc04__testmultiplegenomes.RAST.CDS.1035 or Shewanella_baltica_S4_bc04__testmultiplegenomes.RAST.CDS.4262 or Shewanella_baltica_S4_bc04__testmultiplegenomes.RAST.CDS.4263) or Shewanella_baltica_S4_bc04__testmultiplegenomes.RAST.CDS.4264 | -
L Aspartate 2 oxoglutarate aminotransferase | 2-Oxoglutarate + L-Aspartate <=> L-Glutamate + Oxaloacetate | cytosol | 2.6.1.1 | (Shewanella_baltica_S4_bc04__testmultiplegenomes.RAST.CDS.2991 or Shewanella_baltica_S4_bc04__testmultiplegenomes.RAST.CDS.2992) or (Shewanella_baltica_S4_bc04__testmultiplegenomes.RAST.CDS.4584 or Shewanella_baltica_S4_bc04__testmultiplegenomes.RAST.CDS.2707 or Shewanella_baltica_S4_bc04__testmultiplegenomes.RAST.CDS.2992 or Shewanella_baltica_S4_bc04__testmultiplegenomes.RAST.CDS.4583 or Shewanella_baltica_S4_bc04__testmultiplegenomes.RAST.CDS.4585 or Shewanella_baltica_S4_bc04__testmultiplegenomes.RAST.CDS.2833 or Shewanella_baltica_S4_bc04__testmultiplegenomes.RAST.CDS.2706 or Shewanella_baltica_S4_bc04__testmultiplegenomes.RAST.CDS.2991) | -
L Glutamate ammonia ligase ADP forming | ATP + Ammonium + L-Glutamate => H+ + ADP + Phosphate + L-Glutamine | cytosol | 6.3.1.2 | Shewanella_baltica_S4_bc04__testmultiplegenomes.RAST.CDS.3014 or Shewanella_baltica_S4_bc04__testmultiplegenomes.RAST.CDS.3015 or Shewanella_baltica_S4_bc04__testmultiplegenomes.RAST.CDS.5483 or Shewanella_baltica_S4_bc04__testmultiplegenomes.RAST.CDS.3016 | -
L Glutamine amidohydrolase | H2O + L-Glutamine => Ammonium + L-Glutamate | cytosol | 3.5.1.2, 3.5.1.38, 6.3.5.4 | Shewanella_baltica_S4_bc04__testmultiplegenomes.RAST.CDS.4117 or Shewanella_baltica_S4_bc04__testmultiplegenomes.RAST.CDS.1358 or Shewanella_baltica_S4_bc04__testmultiplegenomes.RAST.CDS.1357 | -
L glutamate 1 carboxy lyase 4 aminobutanoate forming | H+ + L-Glutamate => CO2 + 4-Aminobutanoate | cytosol | 4.1.1.15 | Shewanella_baltica_S4_bc04__testmultiplegenomes.RAST.CDS.3781 | -
L glutamine D fructose 6 phosphate isomerase deaminating | L-Glutamine + D-Fructose 6-phosphate <=> L-Glutamate + D-Glucosamine 6-phosphate | cytosol | 2.6.1.16 | Shewanella_baltica_S4_bc04__testmultiplegenomes.RAST.CDS.5944 or Shewanella_baltica_S4_bc04__testmultiplegenomes.RAST.CDS.5943 | -
L aspartate L glutamine amido ligase AMP forming | ATP + H2O + L-Glutamine + L-Aspartate => 2 H+ + Diphosphate + AMP + L-Glutamate + L-Asparagine | cytosol | 6.3.5.4 | Shewanella_baltica_S4_bc04__testmultiplegenomes.RAST.CDS.3505 | -
L Asparagine amidohydrolase | H2O + L-Asparagine => Ammonium + L-Aspartate | cytosol | 3.5.1.1, 3.5.1.38 | Shewanella_baltica_S4_bc04__testmultiplegenomes.RAST.CDS.2810 or Shewanella_baltica_S4_bc04__testmultiplegenomes.RAST.CDS.2809 | -
L Aspartic acid oxygen oxidoreductase deaminating | H2O + O2 + L-Aspartate => Ammonium + Hydrogen peroxide + Oxaloacetate | cytosol | 1.4.3.16, 1.4.3.2 | Shewanella_baltica_S4_bc04__testmultiplegenomes.RAST.CDS.4239 | -
L Citrulline L aspartate ligase AMP forming | ATP + L-Aspartate + L-Citrulline => 2 H+ + Diphosphate + AMP + N(omega)-(L-Arginino)succinate | cytosol | 6.3.4.5 | Shewanella_baltica_S4_bc04__testmultiplegenomes.RAST.CDS.403 or Shewanella_baltica_S4_bc04__testmultiplegenomes.RAST.CDS.404 | -
2 Nomega L argininosuccinate arginine lyase fumarate forming | N(omega)-(L-Arginino)succinate <=> Fumarate + L-Arginine | cytosol | 4.3.2.1 | Shewanella_baltica_S4_bc04__testmultiplegenomes.RAST.CDS.405 or Shewanella_baltica_S4_bc04__testmultiplegenomes.RAST.CDS.406 | -
L Alanine NAD plus oxidoreductase deaminating | H2O + NAD+ + L-Alanine <=> H+ + Ammonium + Pyruvate + NADH | cytosol | 1.4.1.1 | Shewanella_baltica_S4_bc04__testmultiplegenomes.RAST.CDS.2924 | -
S 1 pyrroline 5 carboxylate NADP plus oxidoreductase | 2 H2O + NADP+ + 1-Pyrroline-5-carboxylate => H+ + NADPH + L-Glutamate | cytosol | 1.5.1.12 | Shewanella_baltica_S4_bc04__testmultiplegenomes.RAST.CDS.4743 or Shewanella_baltica_S4_bc04__testmultiplegenomes.RAST.CDS.4741 or Shewanella_baltica_S4_bc04__testmultiplegenomes.RAST.CDS.4742 | -
Succinate semialdehyde NAD plus oxidoreductase | H2O + NAD+ + Succinic semialdehyde => 2 H+ + NADH + Succinate | cytosol | 1.2.1.16, 1.2.1.24 | Shewanella_baltica_S4_bc04__testmultiplegenomes.RAST.CDS.4591 or Shewanella_baltica_S4_bc04__testmultiplegenomes.RAST.CDS.4592 | -
Succinate semialdehyde NADP plus oxidoreductase | H2O + NADP+ + Succinic semialdehyde => 2 H+ + NADPH + Succinate | cytosol | 1.2.1.16, 1.2.1.79 | Shewanella_baltica_S4_bc04__testmultiplegenomes.RAST.CDS.4334 | -

Genes: Shewanella_baltica_S4_bc04__testmultiplegenomes.RAST.CDS.4264, Shewanella_baltica_S4_bc04__testmultiplegenomes.RAST.CDS.456, Shewanella_baltica_S4_bc04__testmultiplegenomes.RAST.CDS.1365, Shewanella_baltica_S4_bc04__testmultiplegenomes.RAST.CDS.5406, Shewanella_baltica_S4_bc04__testmultiplegenomes.RAST.CDS.1035, Shewanella_baltica_S4_bc04__testmultiplegenomes.RAST.CDS.5644, Shewanella_baltica_S4_bc04__testmultiplegenomes.RAST.CDS.2479, Shewanella_baltica_S4_bc04__testmultiplegenomes.RAST.CDS.4262, Shewanella_baltica_S4_bc04__testmultiplegenomes.RAST.CDS.4263, Shewanella_baltica_S4_bc04__testmultiplegenomes.RAST.CDS.5405, Shewanella_baltica_S4_bc04__testmultiplegenomes.RAST.CDS.1843, Shewanella_baltica_S4_bc04__testmultiplegenomes.RAST.CDS.4261, Shewanella_baltica_S4_bc04__testmultiplegenomes.RAST.CDS.5530, Shewanella_baltica_S4_bc04__testmultiplegenomes.RAST.CDS.3651, Shewanella_baltica_S4_bc04__testmultiplegenomes.RAST.CDS.5643, Shewanella_baltica_S4_bc04__testmultiplegenomes.RAST.CDS.457, Shewanella_baltica_S4_bc04__testmultiplegenomes.RAST.CDS.1587, Shewanella_baltica_S4_bc04__testmultiplegenomes.RAST.CDS.1586, Shewanella_baltica_S4_bc04__testmultiplegenomes.RAST.CDS.2625, Shewanella_baltica_S4_bc04__testmultiplegenomes.RAST.CDS.2624, Shewanella_baltica_S4_bc04__testmultiplegenomes.RAST.CDS.2626, Shewanella_baltica_S4_bc04__testmultiplegenomes.RAST.CDS.3014, Shewanella_baltica_S4_bc04__testmultiplegenomes.RAST.CDS.3015, Shewanella_baltica_S4_bc04__testmultiplegenomes.RAST.CDS.5483, Shewanella_baltica_S4_bc04__testmultiplegenomes.RAST.CDS.3016, Shewanella_baltica_S4_bc04__testmultiplegenomes.RAST.CDS.4117, Shewanella_baltica_S4_bc04__testmultiplegenomes.RAST.CDS.1358, Shewanella_baltica_S4_bc04__testmultiplegenomes.RAST.CDS.1357, Shewanella_baltica_S4_bc04__testmultiplegenomes.RAST.CDS.3019, Shewanella_baltica_S4_bc04__testmultiplegenomes.RAST.CDS.3781, Shewanella_baltica_S4_bc04__testmultiplegenomes.RAST.CDS.2991, Shewanella_baltica_S4_bc04__testmultiplegenomes.RAST.CDS.2992, Shewanella_baltica_S4_bc04__testmultiplegenomes.RAST.CDS.4584, Shewanella_baltica_S4_bc04__testmultiplegenomes.RAST.CDS.2707, Shewanella_baltica_S4_bc04__testmultiplegenomes.RAST.CDS.4583, Shewanella_baltica_S4_bc04__testmultiplegenomes.RAST.CDS.4585, Shewanella_baltica_S4_bc04__testmultiplegenomes.RAST.CDS.2833, Shewanella_baltica_S4_bc04__testmultiplegenomes.RAST.CDS.2706, Shewanella_baltica_S4_bc04__testmultiplegenomes.RAST.CDS.4239, Shewanella_baltica_S4_bc04__testmultiplegenomes.RAST.CDS.516, Shewanella_baltica_S4_bc04__testmultiplegenomes.RAST.CDS.2924, Shewanella_baltica_S4_bc04__testmultiplegenomes.RAST.CDS.2810, Shewanella_baltica_S4_bc04__testmultiplegenomes.RAST.CDS.2809, Shewanella_baltica_S4_bc04__testmultiplegenomes.RAST.CDS.3505, Shewanella_baltica_S4_bc04__testmultiplegenomes.RAST.CDS.4743, Shewanella_baltica_S4_bc04__testmultiplegenomes.RAST.CDS.4741, Shewanella_baltica_S4_bc04__testmultiplegenomes.RAST.CDS.4742, Shewanella_baltica_S4_bc04__testmultiplegenomes.RAST.CDS.4591, Shewanella_baltica_S4_bc04__testmultiplegenomes.RAST.CDS.4592, Shewanella_baltica_S4_bc04__testmultiplegenomes.RAST.CDS.4334, Shewanella_baltica_S4_bc04__testmultiplegenomes.RAST.CDS.5944, Shewanella_baltica_S4_bc04__testmultiplegenomes.RAST.CDS.5943, Shewanella_baltica_S4_bc04__testmultiplegenomes.RAST.CDS.405, Shewanella_baltica_S4_bc04__testmultiplegenomes.RAST.CDS.406, Shewanella_baltica_S4_bc04__testmultiplegenomes.RAST.CDS.403, Shewanella_baltica_S4_bc04__testmultiplegenomes.RAST.CDS.404